Purine and Pyrimidine Biosynthesis in Carnobacterium maltaromaticum LMA28
Subsystem of EMBL GEMs Carnobacterium maltaromaticum LMA28, a genome-scale metabolic model of Carnobacterium maltaromaticum LMA28. It holds 20 reactions and 19 genes.
The model file names no subsystems; reactions are grouped by the subsystem or pathway that their identifiers have in BiGG, VMH, KEGG or MetaCyc, so a group may be only a fragment of its pathway.

reaction | equation | compartment | EC | gene rule | PMID
ADSS: Adenylosuccinate synthase | L-Aspartate + GTP + IMP -> N6-(1,2-Dicarboxyethyl)-AMP + GDP + 2 H+ + Phosphate | cytosol | 6.3.4.4 | QOS94_RS00120 [WP_010052381_1] | -
ADSL1r: Adenylsuccinate lyase | N6-(1,2-Dicarboxyethyl)-AMP <-> AMP + Fumarate | cytosol | 4.3.2.2 | WP_015075733.1 | -
ADSL2r: Adenylosuccinate lyase | (S)-2-[5-Amino-1-(5-phospho-D-ribosyl)imidazole-4-carboxamido]succinate <-> 5-Amino-1-(5-Phospho-D-ribosyl)imidazole-4-carboxamide + Fumarate | cytosol | 4.3.2.2 | WP_015075733.1 | -
AICART: Phosphoribosylaminoimidazolecarboxamide formyltransferase | 10-Formyltetrahydrofolate + 5-Amino-1-(5-Phospho-D-ribosyl)imidazole-4-carboxamide <-> 5-Formamido-1-(5-phospho-D-ribosyl)imidazole-4-carboxamide + 5,6,7,8-Tetrahydrofolate | cytosol | 2.1.2.3 | WP_015077169.1 | -
GARFT: Phosphoribosylglycinamide formyltransferase | 10-Formyltetrahydrofolate + N1-(5-Phospho-D-ribosyl)glycinamide <-> N2-Formyl-N1-(5-phospho-D-ribosyl)glycinamide + H+ + 5,6,7,8-Tetrahydrofolate | cytosol | 2.1.2.2 | WP_015077170.1 | -
PRFGS: Phosphoribosylformylglycinamidine synthase | ATP + N2-Formyl-N1-(5-phospho-D-ribosyl)glycinamide + L-Glutamine + H2O -> ADP + 2-(Formamido)-N1-(5-phospho-D-ribosyl)acetamidine + L-Glutamate + H+ + Phosphate | cytosol | 6.3.5.3 | - | -
AIRC2: Phosphoribosylaminoimidazole carboxylase | 5-amino-1-(5-phospho-D-ribosyl)imidazole + ATP + Bicarbonate -> 5-phosphoribosyl-5-carboxyaminoimidazole + ADP + H+ + Phosphate | cytosol | 6.3.4.18 | WP_015075732.1 | -
AIRC3: Phosphoribosylaminoimidazole carboxylase (mutase rxn) | 5-amino-1-(5-phospho-D-ribosyl)imidazole-4-carboxylate <-> 5-phosphoribosyl-5-carboxyaminoimidazole | cytosol | 5.4.99.18 | - | -
ASPCT: Aspartate carbamoyltransferase | L-Aspartate + Carbamoyl phosphate -> N-Carbamoyl-L-aspartate + H+ + Phosphate | cytosol | 2.1.3.2 | WP_010053782.1 | -
DHORTS: Dihydroorotase | (S)-Dihydroorotate + H2O <-> N-Carbamoyl-L-aspartate + H+ | cytosol | 3.5.2.3 | QOS94_RS07870 [WP_015076408_1] | -
CTPS2: CTP synthase (glutamine) | ATP + L-Glutamine + H2O + UTP -> ADP + CTP + L-Glutamate + 2 H+ + Phosphate | cytosol | 6.3.4.2 | WP_016356597.1 | -
DHORDi: Dihydoorotic acid dehydrogenase  irreversible | (S)-Dihydroorotate + O2 -> Hydrogen peroxide + Orotate | cytosol | 1.3.99.11 | WP_015076406.1 and QOS94_RS07885 [WP_015076407_1] | -
ORPT: Orotate phosphoribosyltransferase | Orotidine 5'-phosphate + Diphosphate <-> Orotate + 5-Phospho-alpha-D-ribose 1-diphosphate | cytosol | 2.4.2.10 | WP_015076405.1 | -
GLUPRT: Glutamine phosphoribosyldiphosphate amidotransferase | L-Glutamine + H2O + 5-Phospho-alpha-D-ribose 1-diphosphate -> L-Glutamate + Diphosphate + 5-Phospho-beta-D-ribosylamine | cytosol | 2.4.2.14 | purF [WP_010051642_1] | -
PRAGSr: Phosphoribosylglycinamide synthase | ATP + Glycine + 5-Phospho-beta-D-ribosylamine <-> ADP + N1-(5-Phospho-D-ribosyl)glycinamide + H+ + Phosphate | cytosol | 6.3.4.13 | WP_015077168.1 | -
IMPD: IMP dehydrogenase | H2O + IMP + NAD+ -> H+ + NADH + Xanthosine 5'-phosphate | cytosol | 1.1.1.205 | guaB [WP_010050001_1] or QOS94_RS06215 [WP_010054273_1] | -
GMPS2: GMP synthase | ATP + L-Glutamine + H2O + Xanthosine 5'-phosphate -> AMP + L-Glutamate + GMP + 2 H+ + Diphosphate | cytosol | 6.3.5.2 | WP_010051303.1 | -
GK2: Guanylate kinase  GMPdATP | DATP + GMP <-> DADP + GDP | cytosol | 2.7.4.8 | gmk [WP_010049572_1] | -
OMPDC: Orotidine-5'-phosphate decarboxylase | H+ + Orotidine 5'-phosphate -> CO2 + UMP | cytosol | 4.1.1.23 | pyrF [WP_010053791_1] | -
PRASCSi: Phosphoribosylaminoimidazolesuccinocarboxamide synthase | 5-amino-1-(5-phospho-D-ribosyl)imidazole-4-carboxylate + L-Aspartate + ATP -> (S)-2-[5-Amino-1-(5-phospho-D-ribosyl)imidazole-4-carboxamido]succinate + ADP + H+ + Phosphate | cytosol | 6.3.2.6 | WP_010051637.1 | -

Genes: WP_015075733.1, QOS94_RS00120, WP_015077169.1, WP_015075732.1, WP_010053782.1, WP_016356597.1, WP_015076406.1, QOS94_RS07885, QOS94_RS07870, WP_015077170.1, gmk, purF, WP_010051303.1, guaB, QOS94_RS06215, pyrF, WP_015076405.1, WP_015077168.1, WP_010051637.1